One subsystem of Lactobacillus plantarum strain TMW 1.1623 (Tjmoutinho/Lactobacillus), a genome-scale metabolic model of Lactiplantibacillus plantarum: 3 reactions and 5 genes.
The model file names no subsystems; reactions are grouped by the subsystem or pathway that their identifiers have in BiGG, VMH, KEGG or MetaCyc, so a group may be only a fragment of its pathway.

1. ATP:D-fructose-6-phosphate 1-phosphotransferase, EC 2.7.1.11
   ATP + D-fructose-6-phosphate <-> ADP + H+ + D-fructose-1,6-bisphosphate  (cytosol)
   Genes: 1590_._472_._peg_._1598 or (1590_._472_._peg_._1061 or 1590_._472_._peg_._827)

2. D-Fructose-1,6-bisphosphate 1-phosphohydrolase, EC 3.1.3.11
   H2O + D-fructose-1,6-bisphosphate -> Phosphate + D-fructose-6-phosphate  (cytosol)
   Genes: 1590_._472_._peg_._2173

3. D-fructose-1,6-bisphosphate D-glyceraldehyde-3-phosphate-lyase (glycerone-phosphate-forming), EC 4.1.2.13
   D-fructose-1,6-bisphosphate <-> Glycerone-phosphate + Glyceraldehyde3-phosphate  (cytosol)
   Genes: 1590_._472_._peg_._278

Subsystem: Methane metabolism